BiGGr 562_58149: genome-scale metabolic model of Escherichia coli (genome 562.58149)
A strain model in the BiGGr repository.

The model has 2733 reactions, 1939 metabolites and 1519 genes. Metabolites by compartment: cytosol 1130, periplasm 467, extracellular space 342.
The model file names no subsystems; reactions are grouped by the subsystem or pathway that their identifiers have in BiGG, VMH, KEGG or MetaCyc, so a group may be only a fragment of its pathway.

Subsystems (reactions, genes):
- Reactions with no subsystem: 580, 255
- Exchange and demand reactions: 337, 0
- Transport, Inner Membrane: 301, 276
- Transport, Outer Membrane Porin: 268, 9
- Alternate Carbon Metabolism: 208, 210
- Cofactor and Prosthetic Group Biosynthesis: 145, 132
- Transport: 132, 107
- Nucleotide Salvage Pathway: 128, 83
- Inorganic Ion Transport and Metabolism: 68, 65
- Cell Envelope Biosynthesis: 54, 38
- Oxidative Phosphorylation: 49, 94
- Glycerophospholipid metabolism: 39, 11
- Transport, Outer Membrane: 39, 21
- Arginine and proline metabolism: 38, 39
- Membrane Lipid Metabolism: 29, 10
- Purine and Pyrimidine Biosynthesis: 26, 21
- Tyrosine, Tryptophan, and Phenylalanine Metabolism: 24, 24
- Lipopolysaccharide Biosynthesis / Recycling: 22, 23
- Threonine and Lysine Metabolism: 19, 25
- Glycolysis / Gluconeogenesis: 18, 32
- Glycine and Serine Metabolism: 18, 20
- Valine, leucine, and isoleucine metabolism: 16, 16
- Nitrogen metabolism: 14, 12
- Methionine Metabolism: 14, 10
- Citric Acid Cycle: 12, 21
- Cysteine Metabolism: 12, 20
- Pentose phosphate pathway: 12, 14
- Nucleotide Metabolism: 9, 9
- Pyruvate metabolism: 9, 34
- Methylglyoxal Metabolism: 9, 10
- Alanine and Aspartate Metabolism: 8, 12
- Histidine metabolism: 8, 9
- Metabolite Repair: 8, 2
- Anaplerotic Reactions: 7, 10
- Folate Metabolism: 7, 8
- Cofactor and Prosthetic Group Metabolism: 5, 7
- Glyoxylate Metabolism: 5, 4
- Murein Recycling: 5, 5
- Glutamate metabolism: 4, 6
- Purine metabolism: 3, 2
- Amino Acid Metabolism: 2, 2
- Carbohydrates and related molecules: 2, 3
- Alternate Carbon: 2, 1
- Inorganic polyphosphates metabolism: 1, 3
- Vitamins & Cofactor Biosynthesis: 1, 1
- Nicotinate and nicotinamide metabolism: 1, 2
- Cell Wall/Membrane/Envelope Metabolism: 1, 1
- Folate biosynthesis: 1, 1
- Nucleotides and nucleic acids: 1, 0
- Carbohydrate Metabolism: 1, 1
- Pyrimidine metabolism: 1, 2
- Glycine, serine and threonine metabolism: 1, 1
- Alternate Carbon and Nitrogen source, Amines and Polyamines Metabolism: 1, 1
- Galactose metabolism: 1, 1
- Amino acids and related molecules: 1, 1
- ROS Detoxification: 1, 2
- Other Amino Acid Metabolism: 1, 1
- Biomass and maintenance functions: 1, 0
- Benzoate degradation: 1, 1
- Glutathione metabolism: 1, 1
- Vitamin B6 metabolism: 1, 1

Biomass reaction Biomass reaction: 0.000223 (6R)-10-formyltetrahydrofolate(2-) [cytosol] + 2.6e-05 di-mu-sulfido-diiron(2+) [cytosol] + 0.000223 3-(all-trans-octaprenyl)benzene-1,2-diol [cytosol] + 0.00026 tetra-mu3-sulfido-tetrairon(2+) [cytosol] + 0.513689 L-alanine [cytosol] + 0.000223 (S)-S-adenosyl-L-methionine [cytosol] + 0.295792 L-argininium(1+) [cytosol] + 0.241055 L-asparagine [cytosol] + 0.241055 L-aspartate(1-) [cytosol] + 75.5522 ATP(4-) [cytosol] + 2e-06 biotinate [cytosol] + 0.005205 calcium(2+) [cytosol] + 0.005205 chloride [cytosol] + 0.000576 coenzyme A(4-) [cytosol] + 2.5e-05 cobalt(2+) [cytosol] + 0.133508 CTP(4-) [cytosol] + 0.000709 copper(2+) [cytosol] + 0.09158 L-cysteine zwitterion [cytosol] + 0.026166 dATP(4-) [cytosol] + 0.027017 dCTP(4-) [cytosol] + 0.027017 dGTP(4-) [cytosol] + 0.026166 dTTP(4-) [cytosol] + 0.000223 Flavin adenine dinucleotide oxidized [cytosol] + 0.006715 iron(2+) [cytosol] + 0.007808 iron(3+) [cytosol] + 0.26316 L-glutamine [cytosol] + 0.26316 L-glutamate(1-) [cytosol] + 0.612638 glycine [cytosol] + 0.215096 GTP(4-) [cytosol] + 70.0288 water [cytosol] + 0.094738 L-histidine zwitterion [cytosol] + 0.290529 L-isoleucine zwitterion [cytosol] + 0.195193 potassium(1+) [cytosol] + 0.019456 (KDO)2-lipid IVA(6-) [extracellular space] + 0.450531 L-leucine zwitterion [cytosol] + 0.343161 L-lysinium(1+) [cytosol] + 0.153686 L-methionine [cytosol] + 0.008675 magnesium(2+) [cytosol] + 0.000223 (6R)-5,10-methylenetetrahydrofolate(2-) [cytosol] + 0.000691 manganese(2+) [cytosol] + 7e-06 molybdate [cytosol] + 0.013894 Two disacharide linked murein units, pentapeptide crosslinked tetrapeptide (A2pm->D-ala) (middle of chain) [periplasm] + 0.001831 NAD(1-) [cytosol] + 0.000447 NADP(3-) [cytosol] + 0.013013 ammonium [cytosol] + 0.000323 nickel(2+) [cytosol] + 0.063814 1,2-dihexadecanoyl-sn-glycero-3-phosphoethanolamine zwitterion [periplasm] + 0.075214 Phosphatidylethanolamine (dihexadec-9enoyl, n-C16:1) [periplasm] + 0.185265 L-phenylalanine zwitterion [cytosol] + 0.000223 ferroheme b(2-) [cytosol] + 0.221055 L-proline [cytosol] + 0.000223 pyridoxal 5'-phosphate(2-) [cytosol] + 0.000223 riboflavin [cytosol] + 0.215792 L-serine [cytosol] + 0.000223 siroheme(8-) [cytosol] + 0.004338 sulfate [cytosol] + 9.8e-05 succinyl-CoA(5-) [cytosol] + 0.000223 (6S)-5,6,7,8-tetrahydrofolate(2-) [cytosol] + 0.000223 thiamine(1+) diphosphate(3-) [cytosol] + 0.253687 L-threonine zwitterion [cytosol] + 0.056843 L-tryptophan zwitterion [cytosol] + 0.137896 L-tyrosine [cytosol] + 5.5e-05 ditrans,polycis-undecaprenyl diphosphate(3-) [cytosol] + 0.144104 UTP(4-) [cytosol] + 0.423162 L-valine zwitterion [cytosol] + 0.000341 zinc(2+) [cytosol] => 75.3772 ADP(3-) [cytosol] + 75.3772 hydron [cytosol] + 75.3732 hydrogenphosphate [cytosol] + 0.773903 diphosphate(3-) [cytosol]

Biomass reaction Biomass reaction: 0.000223 (6R)-10-formyltetrahydrofolate(2-) [cytosol] + 0.000223 2-demethylmenaquinol-8 [cytosol] + 2.5e-05 di-mu-sulfido-diiron(2+) [cytosol] + 0.000248 tetra-mu3-sulfido-tetrairon(2+) [cytosol] + 0.000223 5-Methyltetrahydrofolate [cytosol] + 0.000279 acetyl-CoA(4-) [cytosol] + 0.000223 cobamamide [cytosol] + 0.499149 L-alanine [cytosol] + 0.000223 (S)-S-adenosyl-L-methionine [cytosol] + 0.28742 L-argininium(1+) [cytosol] + 0.234232 L-asparagine [cytosol] + 0.234232 L-aspartate(1-) [cytosol] + 75.5522 ATP(4-) [cytosol] + 2e-06 biotinate [cytosol] + 0.004952 calcium(2+) [cytosol] + 0.000223 chorismate(2-) [cytosol] + 0.004952 chloride [cytosol] + 0.002944 Cardiolipin (tetrahexadecanoyl, n-C16:0) [periplasm] + 0.00229 Cardiolipin (tetrahexadec-9-enoyl, n-C16:1) [periplasm] + 0.00118 Cardiolipin (tetraoctadec-11-enoyl, n-C18:1) [periplasm] + 0.000168 coenzyme A(4-) [cytosol] + 2.4e-05 cobalt(2+) [cytosol] + 0.008151 Core oligosaccharide lipid A [extracellular space] + 0.129799 CTP(4-) [cytosol] + 0.000674 copper(2+) [cytosol] + 0.088988 L-cysteine zwitterion [cytosol] + 0.024805 dATP(4-) [cytosol] + 0.025612 dCTP(4-) [cytosol] + 0.025612 dGTP(4-) [cytosol] + 0.024805 dTTP(4-) [cytosol] + 0.000223 enterobactin [cytosol] + 0.000223 Flavin adenine dinucleotide oxidized [cytosol] + 0.006388 iron(2+) [cytosol] + 0.007428 iron(3+) [cytosol] + 0.255712 L-glutamine [cytosol] + 0.255712 L-glutamate(1-) [cytosol] + 0.595297 glycine [cytosol] + 0.154187 Glycogen [cytosol] + 0.000223 glutathionate(1-) [cytosol] + 0.209121 GTP(4-) [cytosol] + 70.0288 water [cytosol] + 0.000223 ferroheme o(2-) [cytosol] + 0.092056 L-histidine zwitterion [cytosol] + 0.282306 L-isoleucine zwitterion [cytosol] + 0.18569 potassium(1+) [cytosol] + 0.437778 L-leucine zwitterion [cytosol] + 3e-06 Lipoate (protein bound) [cytosol] + 0.333448 L-lysinium(1+) [cytosol] + 3.1e-05 malonyl-CoA(5-) [cytosol] + 0.149336 L-methionine [cytosol] + 0.008253 magnesium(2+) [cytosol] + 0.000223 (6R)-5,10-methylenetetrahydrofolate(2-) [cytosol] + 0.000658 manganese(2+) [cytosol] + 7e-06 molybdate [cytosol] + 7e-06 Molybdopterin cytosine dinucleotide [cytosol] + 7e-06 Molybdopterin guanine dinucleotide [cytosol] + 0.000223 menaquinol-8 [cytosol] + 0.001345 Two linked disacharide tripeptide murein units (uncrosslinked, middle of chain) [periplasm] + 0.000605 Two disacharide linked murein units, tripeptide crosslinked tetrapeptide (A2pm->D-ala) (middle of chain) [periplasm] + 0.005381 Two linked disacharide tetrapeptide murein units (uncrosslinked, middle of chain) [periplasm] + 0.005448 Two disacharide linked murein units, tetrapeptide corsslinked tetrapeptide (A2pm->D-ala) (middle of chain) [periplasm] + 0.000673 Three disacharide linked murein units (tetrapeptide crosslinked tetrapeptide (A2pm->D-ala) & tetrapeptide corsslinked tetrapeptide (A2pm->D-ala)) (middle of chain) [periplasm] + 0.001787 NAD(1-) [cytosol] + 4.5e-05 NADH(2-) [cytosol] + 0.000112 NADP(3-) [cytosol] + 0.000335 NADPH(4-) [cytosol] + 0.012379 ammonium [cytosol] + 0.000307 nickel(2+) [cytosol] + 0.044164 1,2-dihexadecanoyl-sn-glycero-3-phosphoethanolamine zwitterion [periplasm] + 0.03435 Phosphatidylethanolamine (dihexadec-9enoyl, n-C16:1) [periplasm] + 0.017704 Phosphatidylethanolamine (dioctadec-11-enoyl, n-C18:1) [periplasm] + 0.010599 Phosphatidylglycerol (dihexadecanoyl, n-C16:0) [periplasm] + 0.008244 Phosphatidylglycerol (dihexadec-9-enoyl, n-C16:1) [periplasm] + 0.004249 Phosphatidylglycerol (dioctadec-11-enoyl, n-C18:1) [periplasm] + 0.180021 L-phenylalanine zwitterion [cytosol] + 0.000223 ferroheme b(2-) [cytosol] + 0.214798 L-proline [cytosol] + 0.03327 1,4-butanediammonium [cytosol] + 0.000223 pyridoxal 5'-phosphate(2-) [cytosol] + 0.000223 ubiquinol-8 [cytosol] + 0.000223 riboflavin [cytosol] + 0.209684 L-serine [cytosol] + 0.000223 siroheme(8-) [cytosol] + 0.004126 sulfate [cytosol] + 0.006744 spermidine(3+) [cytosol] + 9.8e-05 succinyl-CoA(5-) [cytosol] + 0.000223 (6S)-5,6,7,8-tetrahydrofolate(2-) [cytosol] + 0.000223 thiamine(1+) diphosphate(3-) [cytosol] + 0.246506 L-threonine zwitterion [cytosol] + 0.055234 L-tryptophan zwitterion [cytosol] + 0.133993 L-tyrosine [cytosol] + 5.5e-05 ditrans,polycis-undecaprenyl diphosphate(3-) [cytosol] + 0.140101 UTP(4-) [cytosol] + 0.411184 L-valine zwitterion [cytosol] + 0.000324 zinc(2+) [cytosol] => 75.3772 ADP(3-) [cytosol] + 75.3772 hydron [cytosol] + 75.3732 hydrogenphosphate [cytosol] + 0.749831 diphosphate(3-) [cytosol]